Glycolysis / Gluconeogenesis in Intestinibacter bartlettii
Subsystem of 261299.0 (lanl/friendlyNets), a genome-scale metabolic model of Intestinibacter bartlettii. It holds 13 reactions and 17 genes.
The model file names no subsystems; reactions are grouped by the subsystem or pathway that their identifiers have in BiGG, VMH, KEGG or MetaCyc, so a group may be only a fragment of its pathway.

1. Salicin 6-phosphate glucohydrolase (rxn03482_c0), EC 3.2.1.86
   H2O + Salicin-6P -> beta-D-Glucose 6-phosphate + Saligenin  (cytosol)
   Genes: UWO81575.1 or UWO81396.1

2. beta-D-Glucose 6-phosphate ketol-isomerase (rxn02380_c0), EC 5.3.1.9
   beta-D-Glucose 6-phosphate <-> D-fructose-6-phosphate  (cytosol)
   Genes: UWO81537.1

3. D-Glyceraldehyde-3-phosphate:NAD+ oxidoreductase(phosphorylating) (rxn00781_c0), EC 1.2.1.12, 1.2.1.59
   Glyceraldehyde3-phosphate + NAD + Phosphate <-> 1,3-Bisphospho-D-glycerate + NADH + H+  (cytosol)
   Genes: UWO81593.1 or UWO80045.1

4. ATP:3-phospho-D-glycerate 1-phosphotransferase (rxn01100_c0), EC 2.7.2.3
   3-Phosphoglycerate + ATP <-> ADP + 1,3-Bisphospho-D-glycerate  (cytosol)
   Genes: UWO81594.1

5. (S)-Lactate:NAD+ oxidoreductase (rxn00499_c0), EC 1.1.1.27
   NAD + L-Lactate <-> NADH + Pyruvate + H+  (cytosol)
   Genes: UWO79776.1

6. ATP:pyruvate 2-O-phosphotransferase (rxn00148_c0), EC 2.7.1.40
   ATP + Pyruvate -> ADP + Phosphoenolpyruvate + H+  (cytosol)
   Genes: UWO81504.1

7. 2-phospho-D-glycerate hydro-lyase (phosphoenolpyruvate-forming) (rxn00459_c0), EC 4.2.1.11
   2-Phospho-D-glycerate <-> H2O + Phosphoenolpyruvate  (cytosol)
   Genes: UWO81597.1

8. pyruvate:thiamin diphosphate acetaldehydetransferase (decarboxylating) (rxn00011_c0), EC 1.2.4.1, 2.2.1.6, 4.1.1.1
   Pyruvate + TPP + H+ -> 2-Hydroxyethyl-ThPP + CO2  (cytosol)
   Genes: UWO82294.1 and UWO80070.1

9. D-glyceraldehyde-3-phosphate aldose-ketose-isomerase (rxn00747_c0), EC 5.3.1.1
   Glyceraldehyde3-phosphate <-> Glycerone-phosphate  (cytosol)
   Genes: UWO80264.1 or UWO81595.1

10. Arbutin 6-phosphate glucohydrolase (rxn03481_c0), EC 3.2.1.86
   H2O + Arbutin-6P -> Quinol + beta-D-Glucose 6-phosphate  (cytosol)
   Genes: UWO81575.1 or UWO81396.1

11. 2-Phospho-D-glycerate 2,3-phosphomutase (rxn01106_c0), EC 5.4.2.1, 5.4.2.11, 5.4.2.12
   2-Phospho-D-glycerate <-> 3-Phosphoglycerate  (cytosol)
   Genes: UWO81596.1

12. Ethanol:NAD+ oxidoreductase (rxn00543_c0), EC 1.1.1.1, 1.1.1.71
   Ethanol + NAD <-> NADH + H+ + Acetaldehyde  (cytosol)
   Genes: UWO80118.1 or UWO81708.1

13. Acetaldehyde:NAD+ oxidoreductase (rxn00506_c0), EC 1.2.1.3, 1.2.1.5
   H2O + NAD + Acetaldehyde -> NADH + Acetate + 2 H+  (cytosol)
   Genes: UWO80287.1

Genes: UWO81504.1, UWO81575.1, UWO81396.1, UWO81593.1, UWO80045.1, UWO80287.1, UWO81537.1, UWO79776.1, UWO80264.1, UWO81595.1, UWO81594.1, UWO81596.1, UWO80118.1, UWO81708.1, UWO82294.1, UWO80070.1, UWO81597.1